Methionine Metabolism in Mus musculus
Subsystem of RAW264_7_v3 (chebaleksandr/MACROPHAGE_BI_2018), a genome-scale metabolic model of Mus musculus. It holds 4 reactions and 7 genes.

reaction | equation | compartment | EC | gene rule | PMID
AHC | S-Adenosyl-L-homocysteine + H2O ⇌ Adenosine + L-Homocysteine | cytoplasm | - | (Ahcy) or (Ahcyl1) or (Ahcyl1) | -
Cystathionine beta synthase | L-Homocysteine + L-Serine → L-Cystathionine + H2O | cytoplasm | 4.2.1.22 | Cbs | -
Methionine synthase | 5-Methyltetrahydrofolate + L-Homocysteine → H+ + L-Methionine + 5;6;7;8-Tetrahydrofolate | cytoplasm | 2.1.1.13 | Mtr | -
Methionine adenosyltransferase | ATP + H2O + L-Methionine → S-Adenosyl-L-methionine + Phosphate + Diphosphate | cytoplasm | 2.5.1.6 | (Mat1a) or (Mat2b and Mat2a) or (Mat2b and Mat2a) | -